One subsystem of Path2Models BMID000000140876, a genome-scale metabolic model of Amycolatopsis mediterranei S699: 18 reactions and 31 genes.
The model assigns no subsystems; reactions are grouped by the KEGG pathway of their KEGG reaction, so a group may be only a fragment of its pathway. Arrows are two-way because the pipeline did not curate directions.

1. (S)-3-Hydroxybutanoyl-CoA hydro-lyase, EC 4.2.1.-, 4.2.1.116, 4.2.1.17, 4.2.1.55
   H2O + crotonoyl-CoA(4-) ⇌ (S)-3-hydroxybutanoyl-CoA(4-)  (intracellular)
   Genes: RAM_RS02760 or RAM_RS08145 or RAM_RS12510 or RAM_RS12890 or RAM_RS16985 or RAM_RS17030 or RAM_RS19385 or RAM_RS19420 or RAM_RS25065 or RAM_RS32015 or RAM_RS36090 or RAM_RS36245 or RAM_RS39750 or RAM_RS19415

2. benzoate:CoA ligase (AMP-forming), EC 6.2.1.25
   diphosphate(3-) + AMP + benzoyl-CoA ⇌ CoA + benzoate + ATP  (intracellular)
   Genes: RAM_RS35030 or RAM_RS43340

3. Benzaldehyde:NAD+ oxidoreductase, EC 1.17.1.4, 1.2.1.21, 1.2.1.24, 1.2.1.28, 1.2.1.29, 1.2.1.3, 1.2.1.36, 1.2.1.39, 1.2.1.5, 1.2.1.64, 1.5.1.12
   H2O + benzaldehyde + NAD(+) ⇌ 2 H(+) + NADH(2-) + benzoate  (intracellular)
   Genes: RAM_RS33010

4. Acylamide aminohydrolase, EC 3.5.1.13, 3.5.1.4, 3.5.5.1
   H2O + benzamide ⇌ NH4(+) + benzoate  (intracellular)
   Genes: RAM_RS02095 or RAM_RS06145 or RAM_RS29345 or RAM_RS37145

5. benzaldehyde:NADP+ oxidoreductase, EC 1.2.1.28, 1.2.1.5, 1.2.1.7
   H2O + benzaldehyde + NADP(+) ⇌ 2 H(+) + benzoate + NADPH  (intracellular)
   Genes: RAM_RS33010

6. Anthranilate,NADH:oxygen oxidoreductase (1,2-hydroxylating, deaminating, decarboxylating), EC 1.14.12.1
   3 H(+) + NADH(2-) + anthranilate + dioxygen ⇌ CO(2) + NH4(+) + catechol + NAD(+)  (intracellular)
   Genes: RAM_RS22005 or RAM_RS38085 or RAM_RS40260

7. Anthranilate,NADPH:oxygen oxidoreductase (1,2-hydroxylating, deaminating, decarboxylating), EC 1.14.12.1
   3 H(+) + anthranilate + dioxygen + NADPH ⇌ CO(2) + NH4(+) + catechol + NADP(+)  (intracellular)
   Genes: RAM_RS22005 or RAM_RS38085 or RAM_RS40260

8. benzoylformate carboxy-lyase (benzaldehyde-forming), EC 4.1.1.7
   H(+) + phenylglyoxylate ⇌ CO(2) + benzaldehyde  (intracellular)
   Genes: mdlC

9. 4-Hydroxybenzoylformate carboxy-lyase, EC 4.1.1.7
   H(+) + 4-hydroxyphenylglyoxylate ⇌ CO(2) + 4-hydroxybenzaldehyde  (intracellular)
   Genes: mdlC

10. 4-hydroxybenzaldehyde:NAD+ oxidoreductase, EC 1.17.1.4, 1.2.1.28, 1.2.1.64, 1.2.1.67
   H2O + 4-hydroxybenzaldehyde + NAD(+) ⇌ 2 H(+) + NADH(2-) + 4-hydroxybenzoate  (intracellular)
   Genes: RAM_RS33010

11. 4-Hydroxybenzaldehyde:NADP+ oxidoreductase, EC 1.2.1.-, 1.2.1.64, 1.2.1.7
   H2O + NADP(+) + 4-hydroxybenzaldehyde ⇌ 2 H(+) + 4-hydroxybenzoate + NADPH  (intracellular)
   Genes: RAM_RS33010

12. vanillate:oxygen oxidoreductase (demethylating), EC 1.14.13.82
   H2O + 3,4-dihydroxybenzoate + formaldehyde + NAD(+) ⇌ H(+) + NADH(2-) + dioxygen + vanillate  (intracellular)
   Genes: RAM_RS20685

13. anthranilyl-CoA,NADH:oxygen oxidoreductase (de-aromatizing), EC 1.14.13.40
   H2O + 2 NAD(+) + 2-Amino-5-oxo-cyclohex-1-enecarboxy-CoA ⇌ H(+) + 2 NADH(2-) + anthraniloyl-CoA(4-) + dioxygen  (intracellular)
   Genes: RAM_RS42130

14. anthranilyl-CoA,NADH:oxygen oxidoreductase (de-aromatizing), EC 1.14.13.40
   H2O + 2 NADP(+) + 2-Amino-5-oxo-cyclohex-1-enecarboxy-CoA ⇌ H(+) + anthraniloyl-CoA(4-) + dioxygen + 2 NADPH  (intracellular)
   Genes: RAM_RS42130

15. Anthranilate:CoA ligase (AMP-forming), EC 6.2.1.32
   diphosphate(3-) + anthraniloyl-CoA(4-) + AMP ⇌ CoA + anthranilate + ATP  (intracellular)
   Genes: RAM_RS16900

16. R07668, EC 2.1.1.-
   H(+) + cob(I)alamin + vanillate ⇌ 3,4-dihydroxybenzoate + Methylcobalamin  (intracellular)
   Genes: RAM_RS20685

17. RXN-2.c, EC 2.1.1.-
   3,4-dihydroxybenzoate + 5-methyltetrahydrofolate(2-) ⇌ (6S)-5,6,7,8-tetrahydrofolate + vanillate  (intracellular)
   Genes: RAM_RS20685

18. 4-Nitrophenyl phosphate phosphohydrolase, EC 3.1.3.1, 3.1.3.2, 3.1.3.41
   H2O + 4-nitrophenyl phosphate ⇌ H(+) + 4-nitrophenolate + phosphate  (intracellular)
   Genes: RAM_RS07725 or phoA or RAM_RS33760

Genes: RAM_RS02760, RAM_RS08145, RAM_RS12510, RAM_RS12890, RAM_RS16985, RAM_RS17030, RAM_RS19385, RAM_RS19420, RAM_RS25065, RAM_RS32015, RAM_RS36090, RAM_RS36245, RAM_RS39750, RAM_RS19415, RAM_RS35030, RAM_RS43340, RAM_RS33010, RAM_RS07725, phoA, RAM_RS33760, RAM_RS20685, RAM_RS42130, RAM_RS16900, RAM_RS22005, RAM_RS38085, RAM_RS40260, RAM_RS02095, RAM_RS06145, RAM_RS29345, RAM_RS37145, mdlC

Subsystem: Aminobenzoate degradation